iMM904 (areias03/tmCOM): Transport  Mitochondrial
Organism: Saccharomyces cerevisiae S288C
121 reactions and 21 genes.

reaction | equation | compartment | EC | gene rule | PMID
4H2OGLTtm: 4 hydroxy 2 oxoglutarate mitochondrial transport via diffusion | 4 Hydroxy 2 oxoglutarate [cytosol] <=> 4 Hydroxy 2 oxoglutarate [mitochondria] | several | - | - | -
2MPPALtm: 2 methylpropanal transport mitochondrial | 2 methylpropanal [cytosol] <=> 2 methylpropanal [mitochondria] | several | - | - | -
PStm_SC: phosphatidylserine mitochondrial transport yeast specific | phosphatidylserine yeast specific [cytosol] <=> phosphatidylserine yeast specific [mitochondria] | several | - | - | -
3OPHB_5tm: 3 Octaprenyl 4 hydroxybenzoate mitochondrial transport | 3 Hexaprenyl 4 hydroxybenzoate [cytosol] <=> 3 Hexaprenyl 4 hydroxybenzoate [mitochondria] | several | - | - | -
2OXOADPtim: 2 oxoadipate transport out of mitochondria via diffusion | 2 Oxoadipate [mitochondria] => 2 Oxoadipate [cytosol] | several | - | - | -
ACtm: acetate transport mitochondrial | Acetate [cytosol] <=> Acetate [mitochondria] | several | - | - | -
4ABUTtm: 4 aminobutanoate mitochondrial transport via diffusion | 4 Aminobutanoate [cytosol] <=> 4 Aminobutanoate [mitochondria] | several | - | - | -
PEtm_SC: phosphatidylethanolamine mitochondrial transport yeast specific | phosphatidylethanolamine yeast specific [cytosol] <=> phosphatidylethanolamine yeast specific [mitochondria] | several | - | - | -
FRDPtm: farnesyl diphosphate transport mitochondrial | Farnesyl diphosphate [cytosol] <=> Farnesyl diphosphate [mitochondria] | several | - | - | -
PPPG9tm: protoporphyrinogen IX mitochondrial transport | Protoporphyrinogen IX [cytosol] <=> Protoporphyrinogen IX [mitochondria] | several | - | - | -
3DH5HPBtm: 3 Hexaprenyl 4 5 dihydroxybenzoate transport mitochondrial | 3 Hexaprenyl 4 5 dihydroxybenzoate [cytosol] <=> 3 Hexaprenyl 4 5 dihydroxybenzoate [mitochondria] | several | - | - | -
FORtm: formate mitochondrial transport | Formate [mitochondria] => Formate [cytosol] | several | - | - | -
OAAt2m: oxaloacetate transport mitochondrial | H [cytosol] + Oxaloacetate [cytosol] <=> H [mitochondria] + Oxaloacetate [mitochondria] | several | - | OAC1 | -
ASNt2m: asparagine mitochondrial transport via proton transport | L Asparagine [cytosol] + H [cytosol] <=> L Asparagine [mitochondria] + H [mitochondria] | several | - | - | -
IAMOHtm: isoamyl alcohol transport mitochondrial | Isoamyl alcohol [cytosol] <=> Isoamyl alcohol [mitochondria] | several | - | - | -
VALt2m: Valine reversible mitochondrial transport via proton symport | H [cytosol] + L Valine [cytosol] <=> L Valine [mitochondria] + H [mitochondria] | several | - | - | -
ATPtm_H: ADPATP transporter mitochondrial | ATP [mitochondria] + H [cytosol] + ADP [cytosol] => ATP [cytosol] + ADP [mitochondria] + H [mitochondria] | several | - | PET9 or AAC3 or AAC1 | -
OXO2Ctm: 2 oxodicarboylate transporter mitochondrial | Oxaloglutarate [cytosol] + 2 Oxoglutarate [mitochondria] <=> Oxaloglutarate [mitochondria] + 2 Oxoglutarate [cytosol] | several | - | ODC2 or ODC1 | -
LYSt2m: Lysine mitochondrial transport via proton symport | H [cytosol] + L Lysine [cytosol] <=> H [mitochondria] + L Lysine [mitochondria] | several | - | - | -
ID3ACALDtm: indole 3 acetaldehyde mitochondrial transport via diffusion | Indole 3 acetaldehyde [cytosol] <=> Indole 3 acetaldehyde [mitochondria] | several | - | - | -
GLYC3Ptm: glycerol 3 phosphate shuttle | Glycerol 3 phosphate [cytosol] => Glycerol 3 phosphate [mitochondria] | several | - | - | -
2MBALDtm: 2 Methylbutanal transport mitochondrial | 2 methylbutyraldehyde [cytosol] <=> 2 methylbutyraldehyde [mitochondria] | several | - | - | -
ILEtmi: Isoleucine transport from mitochondria to cytosol | L Isoleucine [mitochondria] => L Isoleucine [cytosol] | several | - | - | -
QULNtm: Quinolinate reversible mitochondrial transport | Quinolinate [cytosol] <=> Quinolinate [mitochondria] | several | - | - | -
RIBFLVtm: Riboflavin reversible mitochondrial transport | Riboflavin [cytosol] <=> Riboflavin [mitochondria] | several | - | - | -
FA181ACPtm: fatty acyl ACP mitochondrial transport | cis octadec 11 enoyl acyl carrier protein n C181 [mitochondria] => cis octadec 11 enoyl acyl carrier protein n C181 [cytosol] | several | - | - | -
CRNCARtm: carnithine acetylcarnithine carrier mitochondrial | O Acetylcarnitine [cytosol] + L Carnitine [mitochondria] => L Carnitine [cytosol] + O Acetylcarnitine [mitochondria] | several | - | CRC1 | -
TRPt2m: tryptophan mitochondrial transport via proton symport | H [cytosol] + L Tryptophan [cytosol] <=> H [mitochondria] + L Tryptophan [mitochondria] | several | - | - | -
PAN4Ptm: panthetheine 4 phosphate reversible mitochondrial transport | Pantetheine 4 phosphate [cytosol] <=> Pantetheine 4 phosphate [mitochondria] | several | - | - | -
5AOPtm: 5 Aminolevulinate mitochondrial transport | 5 Amino 4 oxopentanoate [cytosol] <=> 5 Amino 4 oxopentanoate [mitochondria] | several | - | - | -
PENDPtm: all trans Pentaprenyl diphosphate transport mitochondrial | all trans Pentaprenyl diphosphate [cytosol] <=> all trans Pentaprenyl diphosphate [mitochondria] | several | - | - | -
3C3HMPtm: 2 Isopropylmalate transport diffusion mitochondrial | 3 Carboxy 3 hydroxy 4 methylpentanoate [cytosol] <=> 3 Carboxy 3 hydroxy 4 methylpentanoate [mitochondria] | several | - | - | -
DHPTtm: Dihydropteroate mitochondrial transport via diffusion | Dihydropteroate [cytosol] <=> Dihydropteroate [mitochondria] | several | - | - | -
2MBTOHtm: 2 methyl 1 butanol transport mitochondrial | 2 methyl 1 butanol [cytosol] <=> 2 methyl 1 butanol [mitochondria] | several | - | - | -
PAPtm: Adenosine 3 5 bisphosphate mitochondrial transport | Adenosine 3 5 bisphosphate [cytosol] <=> Adenosine 3 5 bisphosphate [mitochondria] | several | - | - | -
CRNtim: L carnitine transport out of mitochondria via diffusion | L Carnitine [mitochondria] => L Carnitine [cytosol] | several | - | - | -
IBUTOHtm: isobutyl alcohol transport mitochondrial | isobutyl alcohol [cytosol] <=> isobutyl alcohol [mitochondria] | several | - | - | -
COAtim: CoA transporter mitochondrial irreversible | CoA [cytosol] => CoA [mitochondria] | several | - | LEU5 | -
PHEt2m: Phenylalanine mitochondrial transport via proton symport | L Phenylalanine [mitochondria] + H [mitochondria] <=> H [cytosol] + L Phenylalanine [cytosol] | several | - | - | -
2PHETOHtm: 2 phenylethanol reversible transport mitochondrial | 2 phenylethanol [mitochondria] <=> 2 phenylethanol [cytosol] | several | - | - | -
DHAPtm: dihydroxyacetone phosphate transport mitochondrial | Dihydroxyacetone phosphate [mitochondria] => Dihydroxyacetone phosphate [cytosol] | several | - | - | -
THRt2m: threonine mitochondrial transport via proton symport | H [cytosol] + L Threonine [cytosol] <=> L Threonine [mitochondria] + H [mitochondria] | several | - | - | -
E4Ptm: D erythrose 4 phosphate mtiochondrial transport via diffusion | D Erythrose 4 phosphate [cytosol] <=> D Erythrose 4 phosphate [mitochondria] | several | - | - | -
IPDPtm: Isopentenyl diphosphate transport mitochondrial | Isopentenyl diphosphate [cytosol] <=> Isopentenyl diphosphate [mitochondria] | several | - | - | -
4ABZtm: 4 Aminobenzoate mitochondrial transport via diffusion | 4 Aminobenzoate [cytosol] <=> 4 Aminobenzoate [mitochondria] | several | - | - | -
SERt2m: serine mitochondrial transport via proton symport | L Serine [cytosol] + H [cytosol] <=> L Serine [mitochondria] + H [mitochondria] | several | - | - | -
TYRt2m: tyrosine mitochondrial transport via proton symport | H [cytosol] + L Tyrosine [cytosol] <=> L Tyrosine [mitochondria] + H [mitochondria] | several | - | - | -
4HPRO_LTtm: trans 4 hydroxy L proline mitochondrial transport via diffusion | trans 4 Hydroxy L proline [cytosol] <=> trans 4 Hydroxy L proline [mitochondria] | several | - | - | -
ACRNtm: O acetylcarnintine transport into mitochondria via diffusion | O Acetylcarnitine [cytosol] => O Acetylcarnitine [mitochondria] | several | - | - | -
HMGCOAtm: Hydroxymethylglutaryl CoA reversible mitochondrial transport | Hydroxymethylglutaryl CoA [cytosol] <=> Hydroxymethylglutaryl CoA [mitochondria] | several | - | - | -
PIt2m: phosphate transporter mitochondrial | H [cytosol] + Phosphate [cytosol] <=> H [mitochondria] + Phosphate [mitochondria] | several | - | MIR1 | -
HISt2m: histidine mitochondrial transport via proton symport | L Histidine [mitochondria] + H [mitochondria] <=> H [cytosol] + L Histidine [cytosol] | several | - | - | -
34HPPt2m: 3 4 hydroxyphenyl pyruvate mitochondrial transport via proton symport | H [cytosol] + 3 4 Hydroxyphenyl pyruvate [cytosol] <=> H [mitochondria] + 3 4 Hydroxyphenyl pyruvate [mitochondria] | several | - | - | -
3MOBtm: 3 methyl 2 oxobutanoate transport diffusion mitochondrial | 3 Methyl 2 oxobutanoate [cytosol] <=> 3 Methyl 2 oxobutanoate [mitochondria] | several | - | - | -
PANTtm: pantothenate mitochondrial transport | R Pantoate [cytosol] <=> R Pantoate [mitochondria] | several | - | - | -
2OBUTtm: 2obut transporter mitochondrial | 2 Oxobutanoate [cytosol] <=> 2 Oxobutanoate [mitochondria] | several | - | - | -
ADEtm: adenine reversible transport mitochondria | Adenine [cytosol] <=> Adenine [mitochondria] | several | - | - | -
PIt5m: phosphate transport via hydroxide ion symport mitochondrial | Phosphate [cytosol] + hydroxide ion [mitochondria] <=> hydroxide ion [cytosol] + Phosphate [mitochondria] | several | - | PIC2 | -
AHCYStm: S adenosyl L homocysteine reversible transport mitochondrial | S Adenosyl L homocysteine [cytosol] <=> S Adenosyl L homocysteine [mitochondria] | several | - | - | -
2DDA7Ptm: 2 Dehydro 3 deoxy D arabino heptonate7 phohsphate mitochondrial transport via diffusion | 2 Dehydro 3 deoxy D arabino heptonate 7 phosphate [cytosol] <=> 2 Dehydro 3 deoxy D arabino heptonate 7 phosphate [mitochondria] | several | - | - | -
3MOPtm: 3 Methyl 2 oxopentanoate transport diffusion mitochondrial | S 3 Methyl 2 oxopentanoate [cytosol] <=> S 3 Methyl 2 oxopentanoate [mitochondria] | several | - | - | -
FA141ACPtm: fatty acyl ACP mitochondrial transport | cis tetradec 7 enoyl acyl carrier protein n C141 [mitochondria] => cis tetradec 7 enoyl acyl carrier protein n C141 [cytosol] | several | - | - | -
IND3ETHtm: Tryptophol transport mitochondrial | Indole 3 ethanol [cytosol] <=> Indole 3 ethanol [mitochondria] | several | - | - | -
ORNt3m: ornithine mitochondrial transport via proton antiport | H [cytosol] + Ornithine [mitochondria] <=> Ornithine [cytosol] + H [mitochondria] | several | - | ORT1 | -
DHNPTtm: dhnpt mitochondrial transport | Dihydroneopterin [cytosol] <=> Dihydroneopterin [mitochondria] | several | 5.1.99. | - | -
CTPtm: CTPCMP antiport | CMP [mitochondria] + 2 H [cytosol] + CTP [cytosol] => CMP [cytosol] + 2 H [mitochondria] + CTP [mitochondria] | several | - | RIM2 | -
FA182ACPtm: fatty acyl ACP mitochondrial transport | Octadecynoyl ACP n C182ACP [mitochondria] => Octadecynoyl ACP n C182ACP [cytosol] | several | - | - | -
3C4MOPtm: 3 Carboxy 4 methyl 2 oxopentanoate transport diffusion mitochondrial | 3 Carboxy 4 methyl 2 oxopentanoate [cytosol] <=> 3 Carboxy 4 methyl 2 oxopentanoate [mitochondria] | several | - | - | -
ETOHtm: ethanol transport to mitochondria diffusion | Ethanol [cytosol] <=> Ethanol [mitochondria] | several | - | - | -
PRPPtm: PRPP reversible transport mitochondrial | 5 Phospho alpha D ribose 1 diphosphate [cytosol] <=> 5 Phospho alpha D ribose 1 diphosphate [mitochondria] | several | - | - | -
_L_LACtm: L lactate transport mitochondrial | H [cytosol] + L Lactate [cytosol] <=> L Lactate [mitochondria] + H [mitochondria] | several | - | - | -
THMPPt2m: Thiamine diphosphate transport mitochondria | Thiamine diphosphate [cytosol] => Thiamine diphosphate [mitochondria] | several | - | TPC1 | -
GCALDtm: glycoaldehyde mitochondrial transport | Glycolaldehyde [cytosol] <=> Glycolaldehyde [mitochondria] | several | - | - | -
GSNt2m: guanosine mitochondrial transport via proton symport | H [cytosol] + Guanosine [cytosol] <=> Guanosine [mitochondria] + H [mitochondria] | several | - | - | -
FA161ACPtm: fatty acyl ACP mitochondrial transport | cis hexadec 9 enoyl acyl carrier protein n C161 [mitochondria] => cis hexadec 9 enoyl acyl carrier protein n C161 [cytosol] | several | - | - | -
E4HGLUtm: L erythro 4 hydroxyglutamate mitochondrial transport via diffusion | L erythro 4 Hydroxyglutamate [cytosol] <=> L erythro 4 Hydroxyglutamate [mitochondria] | several | - | - | -
_D_LACtm: D lactate transport mitochondrial | H [cytosol] + D Lactate [cytosol] <=> D Lactate [mitochondria] + H [mitochondria] | several | - | - | -
_D_LACt2m: D lactatepyruvate antiport mitochondrial | Pyruvate [mitochondria] + D Lactate [cytosol] <=> Pyruvate [cytosol] + D Lactate [mitochondria] | several | - | - | -
PYRt2m: pyruvate mitochondrial transport via proton symport | H [cytosol] + Pyruvate [cytosol] <=> Pyruvate [mitochondria] + H [mitochondria] | several | - | - | -
DHFtm: dihydrofolate reversible mitochondrial transport | 7 8 Dihydrofolate [cytosol] <=> 7 8 Dihydrofolate [mitochondria] | several | - | - | -
NH4tm: NH3 mitochondrial transport | Ammonium [cytosol] <=> Ammonium [mitochondria] | several | - | - | -
FADFMNtm: FADFMN antiport | FAD [cytosol] + FMN [mitochondria] => FAD [mitochondria] + FMN [cytosol] | several | - | FLX1 | -
GTPt2m: GTPGDP translocase mitochondrial electroneutral | H [cytosol] + GDP [mitochondria] + GTP [cytosol] => GTP [mitochondria] + GDP [cytosol] + H [mitochondria] | several | - | GGC1 | -
PROtm: L proline transport mitochondrial | L Proline [cytosol] <=> L Proline [mitochondria] | several | - | - | -
GLUt7m: Glutamate transport uniporter mitochondrial | L Glutamate [cytosol] => L Glutamate [mitochondria] | several | - | AGC1 | -
H2Otm: H2O transport mitochondrial | H2O [cytosol] <=> H2O [mitochondria] | several | - | - | -
PAtm_SC: phosphatidate reversible transport mitochondrial yeast specific | Phosphatidate yeast specific [cytosol] <=> Phosphatidate yeast specific [mitochondria] | several | - | - | -
IND3ACtm: indole 3 acetate mitochondrial transport via diffusion | Indole 3 acetate [cytosol] <=> Indole 3 acetate [mitochondria] | several | - | - | -
NMNt2m: NMN mitochondrial transport via proton symport | H [cytosol] + NMN [cytosol] <=> NMN [mitochondria] + H [mitochondria] | several | - | - | -
AMETtm: S Adenosyl L methionine reversible transport mitochondrial | S Adenosyl L methionine [cytosol] <=> S Adenosyl L methionine [mitochondria] | several | - | PET8 | -
GLYt2m: glycine mitochondrial transport via proton symport | H [cytosol] + Glycine [cytosol] <=> Glycine [mitochondria] + H [mitochondria] | several | - | - | -
ACALDtm: acetaldehyde mitochondrial diffusion | Acetaldehyde [mitochondria] <=> Acetaldehyde [cytosol] | several | - | - | -
UTPtm: UTPUMP antiport | UTP [cytosol] + 2 H [cytosol] + UMP [mitochondria] => UMP [cytosol] + 2 H [mitochondria] + UTP [mitochondria] | several | - | RIM2 | -
4HBZtm: 4 Hydroxybenzoate mitochondrial transport | 4 Hydroxybenzoate [cytosol] <=> 4 Hydroxybenzoate [mitochondria] | several | - | - | -
METt2m: methionine mitochondrial transport via proton symport | L Methionine [mitochondria] + H [mitochondria] <=> H [cytosol] + L Methionine [cytosol] | several | - | - | -
GLUt5m: L glutamate transport into mitochondria via hydroxide ion antiport | L Glutamate [cytosol] + hydroxide ion [mitochondria] => hydroxide ion [cytosol] + L Glutamate [mitochondria] | several | - | - | -
4ABUTNtm: 4 aminobutanal mitochondrial transport via diffusion | 4 Aminobutanal [cytosol] <=> 4 Aminobutanal [mitochondria] | several | - | - | -
O2tm: O2 transport diffusion | O2 [cytosol] <=> O2 [mitochondria] | several | - | - | -
PACALDtm: Phenylacetaldehyde transport mitochondrial | Phenylacetaldehyde [cytosol] <=> Phenylacetaldehyde [mitochondria] | several | - | - | -
3MBALDtm: 3 methylbutanal transport mitochondrial | 3 Methylbutanal [cytosol] <=> 3 Methylbutanal [mitochondria] | several | - | - | -
FA180ACPtm: fatty acyl ACP mitochondrial transport | Octadecanoyl ACP n C180ACP [mitochondria] => Octadecanoyl ACP n C180ACP [cytosol] | several | - | - | -
ALAtmi: Alanine transport from mitochondia to cytoplasm | L Alanine [mitochondria] => L Alanine [cytosol] | several | - | - | -
CITtbm: citrate transport mitochondrial | Citrate [cytosol] + Phosphoenolpyruvate [mitochondria] <=> Citrate [mitochondria] + Phosphoenolpyruvate [cytosol] | several | - | CTP1 | -
CITtam: citrate transport mitochondrial | Citrate [cytosol] + L Malate [mitochondria] <=> L Malate [cytosol] + Citrate [mitochondria] | several | - | unknown gene or CTP1 | -
CITtcm: citrate transport mitochondrial | Citrate [cytosol] + Isocitrate [mitochondria] <=> Isocitrate [cytosol] + Citrate [mitochondria] | several | - | CTP1 | -
MALtm: malate transport mitochondrial | L Malate [cytosol] + Phosphate [mitochondria] <=> L Malate [mitochondria] + Phosphate [cytosol] | several | - | DIC1 | -
FA160ACPtm: fatty acyl ACP mitochondrial transport | Palmitoyl ACP n C160ACP [mitochondria] => Palmitoyl ACP n C160ACP [cytosol] | several | - | - | -
FA140ACPtm: fatty acyl ACP mitochondrial transport | Myristoyl ACP n C140ACP [mitochondria] => Myristoyl ACP n C140ACP [cytosol] | several | - | - | -
HEXDPtm: all trans hexaprenyl diphosphate transport mitochondrial | all trans Hexaprenyl diphosphate [cytosol] <=> all trans Hexaprenyl diphosphate [mitochondria] | several | - | - | -
GUAtm: guanine mitochondrial transport via diffusion | Guanine [cytosol] <=> Guanine [mitochondria] | several | - | - | -
FA120ACPtm: fatty acyl ACP mitochondrial transport | Dodecanoyl ACP n C120ACP [mitochondria] => Dodecanoyl ACP n C120ACP [cytosol] | several | - | - | -
2DHPtm: 2 Dehydropantoate mitochondrial transport | 2 Dehydropantoate [cytosol] <=> 2 Dehydropantoate [mitochondria] | several | - | - | -
CO2tm: CO2 transport diffusion mitochondrial | CO2 [cytosol] <=> CO2 [mitochondria] | several | - | - | -
ARGt2m: arginine mitochondrial transport via proton symport | H [cytosol] + L Arginine [cytosol] <=> H [mitochondria] + L Arginine [mitochondria] | several | - | - | -
SUCFUMtm: succinate fumarate transport mitochondrial | Fumarate [mitochondria] + Succinate [cytosol] => Fumarate [cytosol] + Succinate [mitochondria] | several | - | SFC1 or DIC1 | -
FRDcm: fumarate reductase cytosolicmitochondrial | Fumarate [cytosol] + FADH2 [mitochondria] => FAD [mitochondria] + Succinate [cytosol] | several | 1.3.99.1 | FRD1 | -
SUCCtm: succinate transport mitochondrial | Phosphate [mitochondria] + Succinate [cytosol] => Succinate [mitochondria] + Phosphate [cytosol] | several | - | DIC1 | -
ASPt2m: aspartate mitochondrial transport via proton symport | H [cytosol] + L Aspartate [cytosol] <=> L Aspartate [mitochondria] + H [mitochondria] | several | - | - | -
ASPGLU2m: Aspartate glutamate transporter | L Glutamate [cytosol] + L Aspartate [mitochondria] => L Glutamate [mitochondria] + L Aspartate [cytosol] | several | - | AGC1 | -
FE2utm: iron II uptake mitochondrial | Fe2 [cytosol] => Fe2 [mitochondria] | several | - | - | -
FEtm: iron II transport | Fe2 [mitochondria] => Fe2 [cytosol] | several | - | - | -

Genes: OAC1, SFC1, DIC1, PET9, AAC3, AAC1, ODC2, ODC1, CRC1, LEU5, MIR1, PIC2, AGC1, ORT1, RIM2, FRD1, TPC1, FLX1, GGC1, PET8, CTP1